Purine metabolism in Bacteroides ihuae
Subsystem of 1852362.3 (emmamglass/ProbioticsAndWomensHealth), a genome-scale metabolic model of Bacteroides ihuae. It holds 79 reactions and 87 genes.
The model file names no subsystems; reactions are grouped by the subsystem or pathway that their identifiers have in BiGG, VMH, KEGG or MetaCyc, so a group may be only a fragment of its pathway.
Identifiers like arp:NIES39_E02730 are KEGG genes, often of other species, which seem to stand in for this genome's matching genes.

1. Adenylate Cyclase, Nucleus (rxn35429_c), EC 4.6.1.1
   ATP => cAMP + PPi + H+  (cytosol)
   Genes: arp:NIES39_E02730 or bof:FQV39_14950 or ter:Tery_3412 or noh:G5V57_32010 or lvn:BWR22_08240 or aba:Acid345_2395 or rhl:LPU83_pLPU83d0820 or lacs:H4075_00295 or aalg:AREALGSMS7_02191 or bcae:A4V03_20030 or lfs:HFV01_24045 or lep:Lepto7376_4199 or camu:CA2015_3809

2. Adenosine 3',5'-Phosphate 5'-Nucleotidohydrolase, Nucleus (rxn35432_c), EC 3.1.4.17, 3.1.4.53
   H2O + cAMP => AMP + H+  (cytosol)
   Genes: talb:FTW19_20450 or gpo:GPOL_c38000 or afw:Anae109_2854 or dfe:Dfer_0992 or aalg:AREALGSMS7_03942 or fsy:FsymDg_3445 or tah:SU86_008830 or eio:H9L01_08020

3. Guanylate Cyclase, Nucleus (rxn35443_c), EC 4.6.1.1, 4.6.1.2
   GTP => cGMP + PPi + H+  (cytosol)
   Genes: arp:NIES39_E02730 or bof:FQV39_14950 or ter:Tery_3412 or noh:G5V57_32010 or lvn:BWR22_08240 or aba:Acid345_2395 or rhl:LPU83_pLPU83d0820 or lacs:H4075_00295 or aalg:AREALGSMS7_02191 or bcae:A4V03_20030 or lfs:HFV01_24045 or lep:Lepto7376_4199 or camu:CA2015_3809

4. 2'-Deoxyguanosine 5'-diphosphate:oxidized-thioredoxin (rxn30429_c), EC 1.17.4.1
   GDP + trdrd <=> dGDP + H2O + trdox  (cytosol)
   Genes: pbq:C3V37_05905 or pcag:NCTC12856_00668 or bfs:BF9343_3519 or pcag:NCTC12856_00667

5. Dgmp Phosphotransferase (rxn32939_c), EC 2.7.4.12, 2.7.4.8
   dGMP + ATP + H+ <=> ADP + dGDP  (cytosol)
   Genes: boa:Bovatus_01960

6. Dgdp Phosphotransferase (rxn33383_c), EC 2.7.4.6
   ATP + dGDP <=> ADP + dGTP  (cytosol)
   Genes: bfr:BF3960

7. 2'-Deoxyguanosine 5'-triphosphate diphosphohydrolase (rxn32974_c), EC 3.6.1.-, 3.6.1.19
   H2O + dGTP => PPi + 2 H+ + dGMP  (cytosol)
   Genes: bfr:BF4588 or bfr:BF1048

8. 2'-Deoxyguanosine 5'-monophosphate phosphohydrolase (rxn32378_c), EC 3.1.3.5
   H2O + dGMP => Deoxyguanosine + Phosphate  (cytosol)
   Genes: dun:FDZ78_08885 or bdo:EL88_16820 or boa:Bovatus_04287 or btho:Btheta7330_00771

9. dGTP triphosphohydrolase (rxn01352_c), EC 3.1.5.1
   H2O + dGTP <=> Deoxyguanosine + H+ + Triphosphate  (cytosol)
   Genes: bfs:BF9343_0267

10. dATP:pyruvate O2-phosphotransferase (rxn35430_c), EC 2.7.1.40
   Phosphoenolpyruvate + H+ + dGDP <=> Pyruvate + dGTP  (cytosol)
   Genes: boa:Bovatus_02953

11. GTP:pyruvate 2-O-phosphotransferase (rxn35442_c), EC 2.7.1.40
   GDP + Phosphoenolpyruvate + H+ <=> Pyruvate + GTP  (cytosol)
   Genes: boa:Bovatus_02953

12. dATP:pyruvate 2-O-phosphotransferase (rxn35439_c), EC 2.7.1.40
   Phosphoenolpyruvate + H+ + dADP <=> Pyruvate + dATP  (cytosol)
   Genes: boa:Bovatus_02953

13. Dadp Phosphotransferase (rxn31847_c), EC 2.7.4.6
   ATP + dADP <=> ADP + dATP  (cytosol)
   Genes: bfr:BF3960

14. 2'-Deoxyadenosine 5'-diphosphate:oxidized-thioredoxin (rxn30428_c), EC 1.17.4.1
   ADP + trdrd <=> dADP + H2O + trdox  (cytosol)
   Genes: pbq:C3V37_05905 or pcag:NCTC12856_00668 or bfs:BF9343_3519 or pcag:NCTC12856_00667

15. Atp:Damp Phosphotransferase (rxn32473_c), EC 2.7.4.11, 2.7.4.3
   ATP + H+ + dAMP <=> ADP + dADP  (cytosol)
   Genes: bth:BT_4387

16. Sulfate Adenylyltransferase (rxn33490_c), EC 2.7.7.4
   APS + PPi => Sulfate + ATP  (cytosol)
   Genes: nmv:NITMOv2_0338 or apb:SAR116_1532 or vas:GT360_01800 or pmob:HG718_01310 or vbs:EGM51_08065 or aol:S58_11700 or gxl:H845_1736 or gak:X907_0578 or swp:swp_1589

17. Adenylylsulfate Kinase (rxn27688_c), EC 2.7.1.25
   ATP + APS <=> 3-phosphoadenylylsulfate + ADP + H+  (cytosol)
   Genes: nmv:NITMOv2_0338 or apb:SAR116_1532 or pmob:HG718_01310 or vbs:EGM51_08065 or aol:S58_11700 or gxl:H845_1736 or gak:X907_0578

18. 1-(5'-Phosphoribosyl)-5-Amino-4-Imidazolecarboxamide:Pyrophosphate Phosphoribosyltransferase (rxn03039_c), EC 2.4.2.7
   5-Amino-4-imidazolecarboxyamide + PRPP => AICAR + PPi + H+  (cytosol)
   Genes: bfg:BF638R_0100

19. 10-Formyltetrahydrofolate:5'-phosphoribosyl-5-amino-4- (rxn27692_c), EC 2.1.2.3
   10-Formyltetrahydrofolate + AICAR <=> FAICAR + Tetrahydrofolate  (cytosol)
   Genes: bfr:BF4101

20. Phosphoribosylglycinamide Formyltransferase (rxn32750_c), EC 2.1.2.2
   10-Formyltetrahydrofolate + GAR <=> H+ + Tetrahydrofolate + N-Formyl-GAR  (cytosol)
   Genes: bcae:A4V03_09215 or boa:Bovatus_03492

21. Phosphoribosylformylglycinamidine Synthase (rxn32174_c), EC 6.3.5.3
   N-Formyl-GAR + H2O + ATP + L-Glutamine => ADP + Phosphate + L-Glutamate + H+ + 5'-Phosphoribosylformylglycinamidine  (cytosol)
   Genes: bcac:CGC64_16760

22. Phosphoribosylformylglycinamidine Cyclo-Ligase (rxn32851_c), EC 6.3.3.1
   5'-Phosphoribosylformylglycinamidine + ATP <=> AIR + ADP + Phosphate + H+  (cytosol)
   Genes: bfb:VU15_03865

23. IMP 1,2-hydrolase (decyclizing) (rxn30710_c), EC 2.1.2.3, 3.5.4.10
   FAICAR => H2O + IMP  (cytosol)
   Genes: bfr:BF4101

24. IMP dehydrogenase (rxn27944_c), EC 1.1.1.205
   IMP + H2O + NAD <=> XMP + NADH + H+  (cytosol)
   Genes: mjh:JH146_0021 or bfr:BF4075 or mig:Metig_1011 or hla:Hlac_1209

25. Xanthosine 5'-Phosphate Phosphohydrolase (rxn33762_c), EC 3.1.3.5
   H2O + XMP => Xanthosine + Phosphate  (cytosol)
   Genes: dun:FDZ78_08885 or bdo:EL88_16820 or boa:Bovatus_04287 or btho:Btheta7330_00771

26. RXN0-363 (rxn32246_c), EC 3.2.2.1, 3.2.2.8
   H2O + Xanthosine <=> XAN + D-Ribose  (cytosol)
   Genes: mgos:DIU38_025075

27. Xmp:Pyrophosphate Phosphoribosyltransferase (rxn33365_c), EC 2.4.2.22, 2.4.2.8
   PRPP + XAN => PPi + H+ + XMP  (cytosol)
   Genes: bfr:BF1119 or bfr:BF1692

28. Gmp Synthetase (rxn27919_c), EC 6.3.4.1, 6.3.5.2
   ATP + NH3 + XMP => PPi + AMP + 3 H+ + GMP  (cytosol)
   Genes: bfr:BF0969 or ftu:FTT_0909

29. Guanylate Kinase (rxn32176_c), EC 2.7.4.8
   GMP + ATP + H+ <=> ADP + GDP  (cytosol)
   Genes: boa:Bovatus_01960

30. 5'-AMP nucleotidase (rxn30908_c), EC 3.1.3.5
   H2O + GMP <=> Guanosine + Phosphate  (cytosol)
   Genes: dun:FDZ78_08885 or bdo:EL88_16820 or boa:Bovatus_04287 or btho:Btheta7330_00771

31. Guanosine ribohydrolase (rxn15229_c), EC 3.2.2.1
   H2O + Guanosine <=> Guanine + beta-D-Ribofuranose  (cytosol)
   Genes: mgos:DIU38_025075

32. Diphosphate 5-Phospho-Alpha-D-Ribosyltransferase (rxn32386_c), EC 2.4.2.22, 2.4.2.7, 2.4.2.8
   PRPP + Guanine => PPi + H+ + GMP  (cytosol)
   Genes: bfg:BF638R_0100 or bfr:BF1119 or bfr:BF1692

33. Guanine Deaminase (rxn33256_c), EC 3.5.4.3
   H2O + H+ + Guanine => NH3 + XAN  (cytosol)
   Genes: bfs:BF9343_1564

34. Xanthosine:Orthophosphate Ribosyltransferase (rxn33382_c), EC 2.4.2.-, 2.4.2.1
   XAN + Ribose 1-phosphate => Phosphate + Xanthosine  (cytosol)
   Genes: bfr:BF3453

35. Deoxyguanosine:orthophosphate ribosyltransferase (rxn01446_c), EC 2.4.2.1, 2.4.2.4
   Guanine + deoxyribose-1-phosphate => Phosphate + Deoxyguanosine  (cytosol)
   Genes: bfr:BF3453

36. Purine Nucleoside Phosphorylase (rxn30189_c), EC 2.4.2.1, 2.4.2.15
   Guanine + Ribose 1-phosphate => Phosphate + Guanosine  (cytosol)
   Genes: bfr:BF3453

37. Inosinase (rxn37600_c), EC 3.2.2.1, 3.2.2.2
   H2O + Inosine <=> HYXN + beta-D-Ribofuranose  (cytosol)
   Genes: mgos:DIU38_025075

38. Adenine aminohydrolase (rxn00926_c), EC 3.5.4.2
   H2O + H+ + Adenine <=> HYXN + NH3  (cytosol)
   Genes: acin:CBP34_04590

39. Hypoxanthine Phosphoribosyltransferase (rxn32969_c), EC 2.4.2.8
   PRPP + HYXN => PPi + H+ + IMP  (cytosol)
   Genes: bfr:BF1119

40. 5'-AMP nucleotidase (rxn30907_c), EC 3.1.3.5, 3.1.3.99
   H2O + IMP <=> Inosine + Phosphate  (cytosol)
   Genes: dun:FDZ78_08885 or bdo:EL88_16820 or boa:Bovatus_04287 or btho:Btheta7330_00771

41. Adenosine Deaminase (rxn31942_c), EC 3.5.4.4
   H2O + H+ + Adenosine <=> NH3 + Inosine  (cytosol)
   Genes: bfr:BF3839

42. ADENYLOSUCCINATE-SYNTHASE-RXN (rxn27686_c), EC 6.3.4.4
   GTP + L-Aspartate + IMP => Phosphate + GDP + 2 H+ + Adenylosuccinate  (cytosol)
   Genes: bfr:BF3421

43. 6-N-(1,2-dicarboxyethyl)AMP AMP-lyase (rxn27708_c), EC 4.3.2.2
   Adenylosuccinate <=> AMP + Fumarate  (cytosol)
   Genes: bfr:BF4018

44. 6-N-(1,2-Dicarboxyethyl)Amp Amp-Lyase (rxn35698_c), EC 4.3.2.2
   SAICAR <=> Fumarate + AICAR  (cytosol)
   Genes: bfr:BF4018

45. Inosine:Phosphate Alpha-D-Ribosyltransferase (rxn01358_c), EC 2.4.2.1, 2.4.2.15
   HYXN + Ribose 1-phosphate => Phosphate + Inosine  (cytosol)
   Genes: bfr:BF3453

46. Deoxyinosine:orthophosphate ribosyltransferase (rxn01985_c), EC 2.4.2.1, 2.4.2.4
   HYXN + deoxyribose-1-phosphate => Phosphate + Deoxyinosine  (cytosol)
   Genes: bfr:BF3453

47. Deoxyadenosine Aminohydrolase (rxn32204_c), EC 3.5.4.4
   H2O + H+ + Deoxyadenosine <=> Deoxyinosine + NH3  (cytosol)
   Genes: bfr:BF3839

48. N-Ribosyladenine Ribohydrolase (rxn37586_c), EC 3.2.2.1, 3.2.2.7
   H2O + Adenosine <=> Adenine + beta-D-Ribofuranose  (cytosol)
   Genes: mgos:DIU38_025075

49. ADENPRIBOSYLTRAN-RXN (rxn38024_c), EC 2.4.2.7, 2.4.2.8
   Adenine + PRPP => PPi + AMP + H+  (cytosol)
   Genes: bfg:BF638R_0100 or bfr:BF1119

50. Amp Phosphoribohydrolase (rxn15018_c), EC 3.2.2.4
   H2O + AMP <=> alpha-D-Ribose 5-phosphate + Adenine  (cytosol)
   Genes: bhl:Bache_2303

51. Purine Nucleoside Phosphorylase (rxn30188_c), EC 2.4.2.1
   Phosphate + Adenosine <=> Adenine + Ribose 1-phosphate  (cytosol)
   Genes: bfr:BF3453

52. Deoxyadenosine:orthophosphate ribosyltransferase (rxn01859_c), EC 2.4.2.1
   Adenine + deoxyribose-1-phosphate => Phosphate + Deoxyadenosine  (cytosol)
   Genes: bfr:BF3453

53. GMP synthase (rxn38134_c), EC 6.3.5.2
   H2O + ATP + L-Glutamine + XMP => PPi + AMP + L-Glutamate + 3 H+ + GMP  (cytosol)
   Genes: bfr:BF0969 or ftu:FTT_0909

54. 5'-Nucleotidase (rxn31973_c), EC 3.1.3.5
   H2O + AMP => Phosphate + Adenosine  (cytosol)
   Genes: dun:FDZ78_08885 or bdo:EL88_16820 or boa:Bovatus_04287 or btho:Btheta7330_00771

55. 2'-Deoxyadenosine 5'-monophosphate phosphohydrolase (rxn33474_c), EC 3.1.3.5
   dAMP + H2O => Deoxyadenosine + Phosphate  (cytosol)
   Genes: dun:FDZ78_08885 or bdo:EL88_16820 or boa:Bovatus_04287 or btho:Btheta7330_00771

56. APS:ATP adenylyltransferase (rxn35431_c), EC 2.7.7.53
   ATP + APS => AppppA + Sulfate + H+  (cytosol)
   Genes: mets:DK389_12320 or paeq:R50912_01205

57. ADP:ATP adenylyltransferase (rxn35428_c), EC 2.7.7.53
   ATP + ADP => Phosphate + H+ + AppppA  (cytosol)
   Genes: mets:DK389_12320 or paeq:R50912_01205

58. ATP:IDP phosphotransferase (rxn33573_c), EC 2.7.4.6
   ATP + IDP <=> ADP + ITP  (cytosol)
   Genes: bfr:BF3960

59. Inosine 5'-triphosphate pyrophosphohydrolase (rxn32148_c), EC 3.6.1.-, 3.6.1.19, 3.6.1.8
   H2O + ITP => PPi + 2 H+ + IMP  (cytosol)
   Genes: bfr:BF4588 or bfr:BF1048

60. ATP:ADP phosphatransferase (rxn14393_c)
   =>
   Genes: bfr:BF3960 Closed in the default model.

61. Gdp Phosphotransferase (rxn33024_c), EC 2.7.4.6
   ATP + GDP <=> ADP + GTP  (cytosol)
   Genes: bfr:BF3960

62. Atp:Didp Phosphotransferase (rxn02517_c), EC 2.7.4.6
   dIDP + ATP <=> dITP + ADP  (cytosol)
   Genes: bfr:BF3960

63. 2'-Deoxyinosine-5'-triphosphate pyrophosphohydrolase (rxn02518_c), EC 3.6.1.-, 3.6.1.19
   H2O + dITP => dIMP + PPi + 2 H+  (cytosol)
   Genes: bfr:BF4588 or bfr:BF1048

64. 5-carboxyamino-1-(5-phospho-D-ribosyl)imidazole carboxymutase (rxn05115_c), EC 5.4.99.18
   5'-Phosphoribosyl-4-carboxy-5-aminoimidazole => 5-phosphoribosyl-5-carboxyaminoimidazole + H+  (cytosol)
   Genes: bfr:BF4364

65. XTP pyrophosphohydrolase (rxn01962_c), EC 3.6.1.-, 3.6.1.19, 3.6.1.66
   XTP + H2O => PPi + 2 H+ + XMP  (cytosol)
   Genes: bfr:BF4588 or bfr:BF1048

66. GTP diphosphohydrolase (diphosphate-forming) (rxn33568_c), EC 3.6.1.19, 3.6.1.8
   H2O + GTP => PPi + 2 H+ + GMP  (cytosol)
   Genes: bfr:BF4588 or bfr:BF1048

67. Adenylokinase (rxn27685_c), EC 2.7.4.3
   ATP + AMP + H+ <=> 2 ADP  (cytosol)
   Genes: bth:BT_4387

68. Phosphoribosylaminoimidazole-Succinocarboxamide Synthetase (rxn37546_c), EC 6.3.2.6
   ATP + L-Aspartate + 5'-Phosphoribosyl-4-carboxy-5-aminoimidazole => SAICAR + ADP + Phosphate + 2 H+  (cytosol)
   Genes: pary:A4V02_02495

69. Gtp Diphosphokinase (rxn33193_c), EC 2.7.6.5
   ATP + GTP <=> AMP + 2 H+ + Guanosine 5'-triphosphate,3'-diphosphate  (cytosol)
   Genes: bfr:BF0764 or bxy:BXY_02550

70. Guanosine-5'-Triphosphate,3'-Diphosphate Pyrophosphatase (rxn33412_c), EC 3.6.1.11, 3.6.1.40
   Guanosine 5'-triphosphate,3'-diphosphate + H2O => Guanosine 3',5'-bis(diphosphate) + Phosphate + H+  (cytosol)
   Genes: hya:HY04AAS1_0238 or tav:G4V39_10830 or bcel:BcellWH2_05331

71. Guanosine-3',5'-bis(diphosphate) 3'-pyrophosphohydrolase (rxn33062_c), EC 3.1.7.2
   H2O + Guanosine 3',5'-bis(diphosphate) => PPi + GDP  (cytosol)
   Genes: bfr:BF0764 or bxy:BXY_02550

72. 3.6.4.9-RXN (rxn38233_c), EC 3.6.1.15, 3.6.1.3, 3.6.1.5
   H2O + ATP => ADP + Phosphate + H+  (cytosol)
   Genes: cia:BEN51_12455 or bcoh:BC6307_24110 or saf:SULAZ_1426 or mba:Mbar_A1889 or marr:BKP56_04290 or atf:Ach5_49720 or bfs:BF9343_2002

73. 2',3'-Cyclic GMP 3'-nucleotidohydrolase (rxn19339_c), EC 3.1.4.16
   2',3'-Cyclic GMP + H2O <=> Gp + H+  (cytosol)
   Genes: bfr:BF1808

74. 3'-nucleotidase (GMP) (rxn17765_c), EC 3.1.3.6
   H2O + Gp => Phosphate + Guanosine  (cytosol)
   Genes: bfr:BF1808

75. 2',3'-Cyclic AMP 3'-nucleotidohydrolase (rxn19338_c), EC 3.1.4.16
   2',3'-Cyclic AMP + H2O <=> 3'-AMP + H+  (cytosol)
   Genes: bfr:BF1808

76. 3'-Adenosine monophosphate phosphohydrolase (rxn17763_c), EC 3.1.3.6
   H2O + 3'-AMP => Phosphate + Adenosine  (cytosol)
   Genes: bfr:BF1808

77. Glutamine Ribosylpyrophosphate 5-Phosphate Amidotransferase (rxn28100_c), EC 2.4.2.14
   H2O + L-Glutamine + PRPP => PPi + L-Glutamate + H+ + 5-Phosphoribosylamine  (cytosol)
   Genes: bdo:EL88_14925

78. Phosphoribosylglycinamide Synthetase (rxn27916_c), EC 6.3.4.13
   5-Phosphoribosylamine + ATP + Glycine => ADP + Phosphate + H+ + GAR  (cytosol)
   Genes: bhl:Bache_0781

79. Bis(5'-Adenosyl)-Triphosphatase (rxn35437_c), EC 3.6.1.29
   ApppA + H2O => ADP + AMP + H+  (cytosol)
   Genes: kba:A0U89_01885

Genes: arp:NIES39_E02730, bof:FQV39_14950, ter:Tery_3412, noh:G5V57_32010, lvn:BWR22_08240, aba:Acid345_2395, rhl:LPU83_pLPU83d0820, lacs:H4075_00295, aalg:AREALGSMS7_02191, bcae:A4V03_20030, lfs:HFV01_24045, lep:Lepto7376_4199, camu:CA2015_3809, talb:FTW19_20450, gpo:GPOL_c38000, afw:Anae109_2854, dfe:Dfer_0992, aalg:AREALGSMS7_03942, fsy:FsymDg_3445, tah:SU86_008830, eio:H9L01_08020, pbq:C3V37_05905, pcag:NCTC12856_00668, bfs:BF9343_3519, pcag:NCTC12856_00667, boa:Bovatus_01960, mjh:JH146_0021, bfr:BF4075, mig:Metig_1011, hla:Hlac_1209, nmv:NITMOv2_0338, apb:SAR116_1532, vas:GT360_01800, pmob:HG718_01310, vbs:EGM51_08065, aol:S58_11700, gxl:H845_1736, gak:X907_0578, swp:swp_1589, hya:HY04AAS1_0238, tav:G4V39_10830, bcel:BcellWH2_05331, bfg:BF638R_0100, bfr:BF1119, bfr:BF1692, bfb:VU15_03865, dun:FDZ78_08885, bdo:EL88_16820, boa:Bovatus_04287, btho:Btheta7330_00771, bcac:CGC64_16760, mets:DK389_12320, paeq:R50912_01205, bfr:BF3960, bfr:BF4364, acin:CBP34_04590, bcae:A4V03_09215, boa:Bovatus_03492, bfr:BF4588, bfr:BF1048, bth:BT_4387, pary:A4V02_02495, mgos:DIU38_025075, bfr:BF0969, ftu:FTT_0909, bfr:BF0764, bxy:BXY_02550, cia:BEN51_12455, bcoh:BC6307_24110, saf:SULAZ_1426, mba:Mbar_A1889, marr:BKP56_04290, atf:Ach5_49720, bfs:BF9343_2002, bhl:Bache_2303, bfs:BF9343_1564, bfr:BF4101, bfr:BF3839, bfr:BF4018, bhl:Bache_0781, bfr:BF3421, bfr:BF1808, bfs:BF9343_0267, bdo:EL88_14925, kba:A0U89_01885, boa:Bovatus_02953, bfr:BF3453